Fructose and mannose metabolism in Haemophilus influenzae PittEE
Subsystem of AGORA2 Haemophilus influenzae PittEE, a genome-scale metabolic model of Haemophilus influenzae PittEE, version 2.01. It holds 9 reactions and 7 genes.
Reactions are grouped by the subsystem they have in other AGORA2 strains.

- D-Fructose 1-phosphate <-> Dihydroxyacetone phosphate + D-Glyceraldehyde in the cytoplasm. D-Fructose 1-Phosphate D-Glyceraldehyde-3-Phosphate-Lyase (EC 4.1.2.13), encoded by Haemophilus_influenzae_PittEE__.RAST.CDS.73.
- L-Fuculose 1-phosphate <-> Dihydroxyacetone phosphate + (S)-lactaldehyde in the cytoplasm. L-fuculose 1-phosphate aldolase (EC 4.1.2.17), encoded by Haemophilus_influenzae_PittEE__.RAST.CDS.409.
- L-fucose <-> L-fuculose in the cytoplasm. L-fucose isomerase (EC 5.3.1.25), encoded by Haemophilus_influenzae_PittEE__.RAST.CDS.412.
- ATP + L-fuculose -> ADP + L-Fuculose 1-phosphate + H+ in the cytoplasm. L-fuculokinase (EC 2.7.1.51), encoded by Haemophilus_influenzae_PittEE__.RAST.CDS.411.
- ATP + D-Mannose -> ADP + H+ + D-Mannose 6-phosphate in the cytoplasm. Hexokinase (D-Mannose:ATP) (EC 2.7.1.1, 2.7.1.7), no gene assigned.
- D-Mannose 6-phosphate <-> D-Fructose 6-phosphate in the cytoplasm. Mannose-6-Phosphate Isomerase (EC 5.3.1.8), encoded by Haemophilus_influenzae_PittEE__.RAST.CDS.699.
- GDP + H+ + D-Mannose 1-phosphate -> GDP-alpha-D-mannose(2-) + phosphate in the cytoplasm. Mannose-1-Phosphate Guanylyltransferase (GDP) (EC 2.7.7.22), no gene assigned.
- D-glucose <-> D-Fructose in the cytoplasm. xylose isomerase (EC 5.3.1.5), encoded by Haemophilus_influenzae_PittEE__.RAST.CDS.1311.
- D-Mannose 1-phosphate -> D-Mannose 6-phosphate in the cytoplasm. PMANMi, encoded by Haemophilus_influenzae_PittEE__.RAST.CDS.1696.

Genes: Haemophilus_influenzae_PittEE__.RAST.CDS.73, Haemophilus_influenzae_PittEE__.RAST.CDS.412, Haemophilus_influenzae_PittEE__.RAST.CDS.411, Haemophilus_influenzae_PittEE__.RAST.CDS.409, Haemophilus_influenzae_PittEE__.RAST.CDS.699, Haemophilus_influenzae_PittEE__.RAST.CDS.1311, Haemophilus_influenzae_PittEE__.RAST.CDS.1696